Riboflavin metabolism - Mycoplasmoides genitalium M2288
KEGG pathway mgu00740
Organism: Mycoplasmoides genitalium M2288 (Prokaryotes > Bacteria > Mycoplasmatota > Mycoplasmoides)
Projected from a reference pathway through KEGG orthologs, so not all of it need apply to this organism.
Class: Metabolism > Metabolism of cofactors and vitamins

[Reactions]
* Riboflavin => FMN. ATP + Riboflavin <=> ADP + FMN (R00549, EC 2.7.1.26). Catalysed by riboflavin kinase / FMN adenylyltransferase: CM5_00835.
* FMN => FAD. ATP + FMN <=> Diphosphate + FAD (R00161, EC 2.7.7.2). Catalysed by riboflavin kinase / FMN adenylyltransferase: CM5_00835.
